D-Glutamine and D-glutamate metabolism in Mycoplasma parvum str. Indiana
Subsystem of KBase model GCF_000477415.1, a genome-scale metabolic model of Mycoplasma parvum str. Indiana. It holds 3 reactions.
The model file names no subsystems; reactions are grouped by the subsystem or pathway that their identifiers have in BiGG, VMH, KEGG or MetaCyc, so a group may be only a fragment of its pathway.

1. glutamate racemase, EC 5.1.1.3
   L-Glutamate => D-Glutamate  (cytosol)
   KEGG R00260

2. UDP-N-acetylmuramoyl-L-alanine:D-glutamate ligase(ADP-forming), EC 6.3.2.9
   ATP + D-Glutamate + UDP-N-acetylmuramoyl-L-alanine => ADP + Phosphate + H+ + UDP-N-acetylmuramoyl-L-alanyl-D-glutamate  (cytosol)
   KEGG R02783

3. UDP-N-acetylmuramate:L-alanine ligase (ADP-forming), EC 6.3.2.8
   ATP + L-Alanine + UDP-MurNAc => ADP + Phosphate + H+ + UDP-N-acetylmuramoyl-L-alanine  (cytosol)
   KEGG R03193